Cardiolipin Biosynthesis CL(i-14:0/i-16:0/a-15:0/i-24:0)[rac] (PW603659)

Organism: Bos taurus
Category: Metabolic
Propagated by homology from PW464121

Description:
Cardiolipin (CL) is an important component of the inner mitochondrial membrane where it constitutes about 20% of the total lipid composition. It is essential for the optimal function of numerous enzymes that are involved in mitochondrial energy metabolism (Wikipedia). Cardiolipin biosynthesis occurs mainly in the mitochondria, but there also exists an alternative synthesis route for CDP-diacylglycerol that takes place in the endoplasmic reticulum. This second route may supplement this pathway. All membrane-localized enzymes are coloured dark green in the image. First, dihydroxyacetone phosphate (or glycerone phosphate) from glycolysis is used by the cytosolic enzyme glycerol-3-phosphate dehydrogenase [NAD(+)] to synthesize sn-glycerol 3-phosphate. Second, the mitochondrial outer membrane enzyme glycerol-3-phosphate acyltransferase esterifies an acyl-group to the sn-1 position of sn-glycerol 3-phosphate to form 1-acyl-sn-glycerol 3-phosphate (lysophosphatidic acid or LPA). Third, the enzyme 1-acyl-sn-glycerol-3-phosphate acyltransferase converts LPA into phosphatidic acid (PA or 1,2-diacyl-sn-glycerol 3-phosphate) by esterifying an acyl-group to the sn-2 position of the glycerol backbone. PA is then transferred to the inner mitochondrial membrane to continue cardiolipin synthesis. Fourth, magnesium-dependent phosphatidate cytidylyltransferase catalyzes the conversion of PA into CDP-diacylglycerol. Fifth, CDP-diacylglycerol--glycerol-3-phosphate 3-phosphatidyltransferase synthesizes phosphatidylglycerophosphate (PGP). Sixth, phosphatidylglycerophosphatase and protein-tyrosine phosphatase dephosphorylates PGP to form phosphatidylglycerol (PG). Last, cardiolipin synthase catalyzes the synthesis of cardiolipin by transferring a phosphatidyl group from a second CDP-diacylglycerol to PG. It requires a divalent metal cation cofactor.

Proteins:
Glycerol-3-phosphate dehydrogenase [NAD(+)], cytoplasmic (GPD1, Q5EA88); Glycerol-3-phosphate dehydrogenase [NAD(+)], cytoplasmic (GPD1, Q2HJE6); Phosphatidate cytidylyltransferase 2 (CDS2, A0JNC1); CDP-diacylglycerol--glycerol-3-phosphate 3-phosphatidyltransferase, mitochondrial (PGS1, Q2KJ28); Glycerol-3-phosphate acyltransferase; 1-Acyl-sn-glycerol-3-phosphate acyltransferase epsilon; Phosphatidylglycerophosphatase and protein-tyrosine phosphatase 1; Cardiolipin synthase

Genes in the diagram:
GPAM, AGPAT4, PTPMT1, CRLS1

Metabolites:
CDP-DG(a-15:0/i-24:0); CDP-DG(i-14:0/i-16:0); Coenzyme A; Cytidine monophosphate; Cytidine triphosphate; Dihydroxyacetone phosphate; Glycerol 3-phosphate; Hydrogen Ion; Isohexadecanoyl-CoA; Isotetradecanoyl-CoA; LysoPA(i-14:0/0:0); NAD; NADH; PA(i-14:0/i-16:0); PG(16:0/16:0); PGP(i-14:0/i-16:0); Phosphate; Pyrophosphate; Water

Reactions among these elements:
1. Dihydroxyacetone phosphate + NADH => Glycerol 3-phosphate + NAD; catalyst: Glycerol-3-phosphate dehydrogenase [NAD(+)], cytoplasmic (GPD1)
2. Isotetradecanoyl-CoA + Glycerol 3-phosphate => Coenzyme A + LysoPA(i-14:0/0:0); catalyst: Glycerol-3-phosphate acyltransferase
3. LysoPA(i-14:0/0:0) + Isohexadecanoyl-CoA => PA(i-14:0/i-16:0) + Coenzyme A; catalyst: 1-Acyl-sn-glycerol-3-phosphate acyltransferase epsilon
4. Cytidine triphosphate + PA(i-14:0/i-16:0) => Pyrophosphate + CDP-DG(i-14:0/i-16:0); catalyst: Phosphatidate cytidylyltransferase 2
5. CDP-DG(i-14:0/i-16:0) + Glycerol 3-phosphate => PGP(i-14:0/i-16:0) + Cytidine monophosphate; catalyst: CDP-diacylglycerol--glycerol-3-phosphate 3-phosphatidyltransferase, mitochondrial